Cardiolipin Biosynthesis CL(i-13:0/i-18:0/a-21:0/i-21:0) (SMP0058932, PW059866)

Organism: Homo sapiens
Category: Disease

Summary
Cardiolipin (CL) is an important component of the inner mitochondrial membrane where it constitutes about 20% of the total lipid composition. It is essential for the optimal function of numerous enzymes that are involved in mitochondrial energy metabolism. (Wikipedia) Cardiolipin biosynthesis occurs mainly in the mitochondria, but there also exists an alternative synthesis route for CDP-diacylglycerol that takes place in the endoplasmic reticulum. This second route may supplement this pathway. All membrane-localized enzymes are coloured dark green in the image. First, dihydroxyacetone phosphate (or glycerone phosphate) from glycolysis is used by the cytosolic enzyme glycerol-3-phosphate dehydrogenase [NAD(+)] to synthesize sn-glycerol 3-phosphate. Second, the mitochondrial outer membrane enzyme glycerol-3-phosphate acyltransferase esterifies an acyl-group to the sn-1 position of sn-glycerol 3-phosphate to form 1-acyl-sn-glycerol 3-phosphate (lysophosphatidic acid or LPA). Third, the enzyme 1-acyl-sn-glycerol-3-phosphate acyltransferase converts LPA into phosphatidic acid (PA or 1,2-diacyl-sn-glycerol 3-phosphate) by esterifying an acyl-group to the sn-2 position of the glycerol backbone. PA is then transferred to the inner mitochondrial membrane to continue cardiolipin synthesis. Fourth, magnesium-dependent phosphatidate cytidylyltransferase catalyzes the conversion of PA into CDP-diacylglycerol. Fifth, CDP-diacylglycerol--glycerol-3-phosphate 3-phosphatidyltransferase synthesizes phosphatidylglycerophosphate (PGP). Sixth, phosphatidylglycerophosphatase and protein-tyrosine phosphatase dephosphorylates PGP to form phosphatidylglycerol (PG). Last, cardiolipin synthase catalyzes the synthesis of cardiolipin by transferring a phosphatidyl group from a second CDP-diacylglycerol to PG. It requires a divalent metal cation cofactor. Newly synthesized cardiolipins undergo remodeling, a process carried out by the enzyme tafazzin. A mutated tafazzin gene disrupts this post-synthetic remodeling and causes Barth syndrome (BTHS), an X-linked human disease (PMID: 16973164). BTHS patients seem to lack acyl specificity and consequently, many potential cardiolipin species can exist (PMID: 16226238).

Reactions
1. NADH + Dihydroxyacetone phosphate + Hydrogen Ion => NAD + Glycerol 3-phosphate; catalyst: Glycerol-3-phosphate dehydrogenase [NAD(+)], cytoplasmic (GPD1)
2. Isotridecanoyl-CoA + Glycerol 3-phosphate => Coenzyme A + LPA(i-13:0/0:0); catalyst: Glycerol-3-phosphate acyltransferase 1, mitochondrial (GPAM)
3. LPA(i-13:0/0:0) + Isooctadecanoyl-CoA => Coenzyme A + PA(i-13:0/i-18:0); catalyst: 1-acyl-sn-glycerol-3-phosphate acyltransferase epsilon (AGPAT5)
4. Cytidine triphosphate + PA(i-13:0/i-18:0) => CDP-DG(i-13:0/i-18:0) + Pyrophosphate; catalyst: Phosphatidate cytidylyltransferase 2 (CDS2); EC 2.7.7.41
5. CDP-DG(i-13:0/i-18:0) + Glycerol 3-phosphate => Cytidine monophosphate + PGP(i-13:0/i-18:0); catalyst: CDP-diacylglycerol--glycerol-3-phosphate 3-phosphatidyltransferase, mitochondrial (PGS1); EC 2.7.8.5
6. PGP(i-13:0/i-18:0) + Water => PG(i-13:0/i-18:0) + Phosphate; catalyst: Phosphatidylglycerophosphatase and protein-tyrosine phosphatase 1 (PTPMT1)
7. PG(i-13:0/i-18:0) + CDP-DG(a-21:0/i-21:0) => Cytidine monophosphate + CL(i-13:0/i-18:0/a-21:0/i-21:0); catalyst: Cardiolipin synthase (CRLS1)

Linked pathways
Glycolysis via Dihydroxyacetone phosphate

Proteins
Phosphatidate cytidylyltransferase 2 (CDS2, O95674); Cardiolipin synthase (CRLS1, Q9UJA2); CDP-diacylglycerol--glycerol-3-phosphate 3-phosphatidyltransferase, mitochondrial (PGS1, Q32NB8); Glycerol-3-phosphate acyltransferase 1, mitochondrial (GPAM, Q9HCL2); Glycerol-3-phosphate dehydrogenase [NAD(+)], cytoplasmic (GPD1, P21695); Phosphatidylglycerophosphatase and protein-tyrosine phosphatase 1 (PTPMT1, Q8WUK0); 1-acyl-sn-glycerol-3-phosphate acyltransferase epsilon (AGPAT5, Q9NUQ2)

Metabolites
CDP-DG(a-21:0/i-21:0); CDP-DG(i-13:0/i-18:0); CL(i-13:0/i-18:0/a-21:0/i-21:0); Coenzyme A; Cytidine monophosphate; Cytidine triphosphate; Dihydroxyacetone phosphate; Glycerol 3-phosphate; Hydrogen Ion; Isooctadecanoyl-CoA; Isotridecanoyl-CoA; LPA(i-13:0/0:0); NAD; NADH; PA(i-13:0/i-18:0); PG(i-13:0/i-18:0); PGP(i-13:0/i-18:0); Phosphate; Pyrophosphate; Water

References
PMID 16678169, PMID 21173190, PMID 22409430, PMID 18238778, PMID 16460752, PMID 24549054, PMID 7772607, PMID 14702039, PMID 17974005